Reactions with no subsystem in Bacillus amyloliquefaciens LL3
Subsystem of Path2Models BMID000000140259, a genome-scale metabolic model of Bacillus amyloliquefaciens LL3. It holds 24 reactions and 47 genes.

reaction | equation | compartment | EC | gene rule | PMID
succinate:acceptor oxidoreductase | AH2 + fumarate(2-) ⇌ succinate(2-) + an oxidized electron acceptor | intracellular | 1.3.99.1 | LL3_02931 or LL3_02932 or LL3_02933 | -
R02508 | H(+) + succinate(2-) + cystathionine ⇌ L-cysteine zwitterion + O-succinyl-L-homoserinate(1-) | intracellular | 2.5.1.48 | LL3_01275 | -
O3-acetyl-L-serine:thiosulfate 2-amino-2-carboxyethyltransferase (reducing, L-cysteine-forming) | H(+) + thioredoxin + trioxidosulfanidosulfate(1-) + O-acetyl-L-serine zwitterion ⇌ thioredoxin disulfide + acetate + L-cysteine zwitterion + HSO(3)(-) | intracellular | 2.5.1.47, 2.5.1.49, 4.2.99.8 | LL3_00075 or LL3_02812 or LL3_03087 | -
citrate oxaloacetate-lyase (forming acetate from the pro-S carboxymethyl group of citrate) | citrate ⇌ acetate + oxaloacetate | intracellular | 4.1.3.6 | LL3_01026 or LL3_02600 or LL3_03002 | -
methanol:hydrogen-peroxide oxidoreductase | 2 H2O + formaldehyde ⇌ methanol + hydrogen peroxide | intracellular | 1.11.1.21, 1.11.1.6, 1.11.1.7 | LL3_00959 or LL3_04024 or LL3_04052 | -
Cystathionine L-homocysteine-lyase (deaminating) | H2O + cystathionine ⇌ homocysteine zwitterion + NH4(+) + pyruvate | intracellular | 4.4.1.8 | LL3_01276 or LL3_02811 or LL3_03213 | -
2-Acetolactate pyruvate-lyase (carboxylating) | pyruvate + 2-Hydroxyethyl-ThPP ⇌ H(+) + 2-acetyllactate + Thiamine diphosphate | intracellular | 2.2.1.6 | LL3_02917 or LL3_02918 or LL3_03742 | -
pyruvate:NAD+ 2-oxidoreductase (CoA-acetylating) | CoA + pyruvate + NAD(+) ⇌ NADH(2-) + CO(2) + acetyl-CoA(4-) | intracellular | 1.2.1.-, 1.2.1.51, 1.2.4.1, 1.8.1.4, 2.3.1.12 | LL3_00837 or LL3_00838 or LL3_00839 or LL3_00840 or LL3_01564 or LL3_01565 or LL3_01566 or LL3_01567 or LL3_02592 | -
Acetyl-CoA:carbon-dioxide ligase (ADP-forming) | acetyl-CoA(4-) + Carboxybiotin-carboxyl-carrier protein ⇌ malonyl-CoA(5-) + Holo-[carboxylase] | intracellular | 6.4.1.2 | LL3_02021 or LL3_02022 or LL3_02630 or LL3_02631 or LL3_03008 or LL3_03009 | -
biotin-carboxyl-carrier-protein:carbon-dioxide ligase (ADP-forming) | ATP + bicarbonate + Holo-[carboxylase] ⇌ Carboxybiotin-carboxyl-carrier protein + ADP + phosphate | intracellular | 6.3.4.14 | LL3_02022 or LL3_02630 or LL3_02021 or LL3_02631 or LL3_03008 or LL3_03009 | -
Tetrahydrosarcinapterin + Acetyl-CoA <=> 5-Methyl-H4SPT + CoA + CO | 5,6,7,8-tetrahydrosarcinapterin + acetyl-CoA(4-) ⇌ 5-methyltetrahydrosarcinapterin(4-) + CoA + carbon monoxide(1+) | intracellular | 2.3.1.- | LL3_04148 | -
3-methyl-2-oxobutanoate:[dihydrolipoyllysine-residue (2-methylpropanoyl)transferase] lipoyllysine 2-oxidoreductase (decarboxylating, acceptor-2-methylpropanoylating) | H(+) + 3-methyl-2-oxobutanoate + Enzyme N6-(lipoyl)lysine ⇌ CO(2) + [Dihydrolipoyllysine-residue (2-methylpropanoyl)transferase] S-(2-methylpropanoyl)dihydrolipoyllysine | intracellular | 1.2.4.4 | LL3_02590 or LL3_02591 | -
(S)-3-Methyl-2-oxopentanoate:[dihydrolipoyllysine-residue (2-methylpropanoyl)transferase] lipoyllysine 2-oxidoreductase (decarboxylating, acceptor-2-methylpropanoylating) | H(+) + (S)-3-methyl-2-oxovalerate + Enzyme N6-(lipoyl)lysine ⇌ CO(2) + [Dihydrolipoyllysine-residue (2-methylpropanoyl)transferase] S-(2-methylbutanoyl)dihydrolipoyllysine | intracellular | 1.2.4.4 | LL3_02590 or LL3_02591 | -
4-methyl-2-oxopentanoate:[dihydrolipoyllysine-residue (2-methylpropanoyl)transferase] lipoyllysine 2-oxidoreductase (decarboxylating, acceptor-2-methylpropanoylating) | H(+) + 4-methyl-2-oxopentanoate + Enzyme N6-(lipoyl)lysine ⇌ CO(2) + [Dihydrolipoyllysine-residue (2-methylpropanoyl)transferase] S-(3-methylbutanoyl)dihydrolipoyllysine | intracellular | 1.2.4.4 | LL3_02590 or LL3_02591 | -
2-Oxoglutarate dehydrogenase complex | CoA + 2-oxoglutarate + NAD(+) ⇌ NADH(2-) + CO(2) + succinyl-CoA(5-) | intracellular | 1.2.1.52, 1.2.4.2, 1.8.1.4, 2.3.1.61 | LL3_00840 or LL3_01567 or LL3_02108 or LL3_02109 or LL3_02592 | -
2-oxoglutarate:[dihydrolipoyllysine-residue succinyltransferase]-lipoyllysine 2-oxidoreductase (decarboxylating, acceptor-succinylating) | 2 H(+) + 2-oxoglutarate + Enzyme N6-(lipoyl)lysine ⇌ CO(2) + [Dihydrolipoyllysine-residue succinyltransferase] S-succinyldihydrolipoyllysine | intracellular | 1.2.4.2 | LL3_00840 or LL3_01567 or LL3_02108 or LL3_02109 or LL3_02592 | -
R09094 | H(+) + formate ⇌ CO(2) + H2 | intracellular | - | LL3_01314 or LL3_02808 | -
RXN-13158.c | NAD(+) + (2R,3S)-3-isopropylmalate(2-) ⇌ NADH(2-) + CO(2) + 4-methyl-2-oxopentanoate | intracellular | 1.1.1.85 | LL3_02914 | -
L-Histidinol:NAD+ oxidoreductase | 3 H(+) + 2 NADH(2-) + L-histidine zwitterion ⇌ L-histidinol(1+) + H2O + 2 NAD(+) | intracellular | 1.1.1.23 | LL3_03630 | -
citrate hydroxymutase | isocitrate(3-) ⇌ citrate | intracellular | 4.2.1.3 | LL3_01972 | -
3-isopropylmalate dehydratase | (2S)-2-isopropylmalate(2-) ⇌ (2R,3S)-3-isopropylmalate(2-) | intracellular | 4.2.1.33 | LL3_02913 or LL3_02912 | -
BIOMASS_REACTION | glycine + L-tyrosine zwitterion + L-aspartate(1-) + L-lysinium(1+) + L-threonine zwitterion + L-isoleucine zwitterion + L-leucine zwitterion + L-valine zwitterion + L-argininium(1+) + L-asparagine zwitterion + glutamate(1-) + L-glutamine zwitterion + L-proline + L-histidine zwitterion + L-alanine zwitterion + L-serine + L-cysteine zwitterion + L-methionine zwitterion + L-phenylalanine + L-tryptophan zwitterion + AMP + GMP(3-) + CMP + UMP(2-) + dAMP + dGMP(2-) + dCMP(2-) + dTMP + glycogen + ATP → ADP + phosphate + biomass | biomass | - | - | -
R07465 | 2-iminoacetate + C15815 + L-tyrosine zwitterion ⇌ 4-methyl-5-(2-phosphonatooxyethyl)thiazole(2-) | intracellular | - | LL3_01250 | -
R07464 | 4-methyl-5-(2-phosphonatooxyethyl)thiazole(2-) ⇌ C15815 + 1-deoxy-D-xylulose 5-phosphate(2-) + L-tyrosine zwitterion | intracellular | - | LL3_01250 | -